Sphingolipid metabolism in Saccharomyces cerevisiae S288C
Subsystem of wProt1 (hongzhonglu/digital_cell_course), a genome-scale metabolic model of Saccharomyces cerevisiae S288C. It holds 82 reactions and 16 genes.
The model file names no subsystems; reactions are grouped by the subsystem or pathway that their identifiers have in BiGG, VMH, KEGG or MetaCyc, so a group may be only a fragment of its pathway.

1. 3-dehydrosphinganine reductase (No1)
   3-ketosphinganine [endoplasmic reticulum] + 2 H+ [endoplasmic reticulum] + NADPH [endoplasmic reticulum] + 0.000259605 prot_P38342 [cytoplasm] => NADP(+) [endoplasmic reticulum] + sphinganine [endoplasmic reticulum]
   Genes: TSC10

2. ceramide-1 synthase (24C) (arm)
   sphinganine + tetracosanoyl-CoA => pmet_r_0263  (endoplasmic reticulum)
   Genes: (LAG1 and LIP1) or (LAC1 and LIP1)

3. ceramide-1 synthase (26C) (arm)
   hexacosanoyl-CoA + sphinganine => pmet_r_0264  (endoplasmic reticulum)
   Genes: (LAG1 and LIP1) or (LAC1 and LIP1)

4. dihydroceramidase (No1)
   lignoceric acid [endoplasmic reticulum] + sphinganine [endoplasmic reticulum] + 1.72533e-06 prot_Q02896 [cytoplasm] => ceramide-1 (C24) [endoplasmic reticulum]
   Genes: YDC1

5. ceramide-1 hydroxylase (24C) (No1)
   ceramide-1 (C24) [endoplasmic reticulum] + H+ [endoplasmic reticulum] + NADPH [endoplasmic reticulum] + oxygen [endoplasmic reticulum] + 3.08642e-07 prot_P38992 [cytoplasm] => ceramide-2 (C24) [endoplasmic reticulum] + H2O [endoplasmic reticulum] + NADP(+) [endoplasmic reticulum]
   Genes: SUR2

6. dihydroceramidase (No1)
   ceramide-2 (C24) [endoplasmic reticulum] + 1.72533e-06 prot_Q02896 [cytoplasm] => lignoceric acid [endoplasmic reticulum] + phytosphingosine [endoplasmic reticulum]
   Genes: YDC1

7. phytoceramidase (No1)
   lignoceric acid [endoplasmic reticulum] + phytosphingosine [endoplasmic reticulum] + 1.72533e-06 prot_P38298 [cytoplasm] => ceramide-2 (C24) [endoplasmic reticulum]
   Genes: YPC1

8. ceramide-2 synthase (24C) (arm)
   phytosphingosine + tetracosanoyl-CoA => pmet_r_0265  (endoplasmic reticulum)
   Genes: (LAG1 and LIP1) or (LAC1 and LIP1)

9. ceramide-2 synthase (26C) (arm)
   hexacosanoyl-CoA + phytosphingosine => pmet_r_0266  (endoplasmic reticulum)
   Genes: (LAG1 and LIP1) or (LAC1 and LIP1)

10. sphingolipid long chain base kinase (phytosphingosine) (arm)
   ATP + phytosphingosine => pmet_r_1006  (endoplasmic reticulum)
   Genes: LCB5 or LCB4

11. dihydroceramidase (reversible) (No1)
   ceramide-1 (C24) [endoplasmic reticulum] + 1.72533e-06 prot_Q02896 [cytoplasm] => lignoceric acid [endoplasmic reticulum] + sphinganine [endoplasmic reticulum]
   Genes: YDC1

12. dihydroceramidase (No1)
   cerotic acid [endoplasmic reticulum] + sphinganine [endoplasmic reticulum] + 1.72533e-06 prot_Q02896 [cytoplasm] => ceramide-1 (C26) [endoplasmic reticulum]
   Genes: YDC1

13. ceramide-1 hydroxylase (26C) (No1)
   ceramide-1 (C26) [endoplasmic reticulum] + H+ [endoplasmic reticulum] + NADPH [endoplasmic reticulum] + oxygen [endoplasmic reticulum] + 3.08642e-07 prot_P38992 [cytoplasm] => ceramide-2 (C26) [endoplasmic reticulum] + H2O [endoplasmic reticulum] + NADP(+) [endoplasmic reticulum]
   Genes: SUR2

14. dihydroceramidase (No1)
   ceramide-2 (C26) [endoplasmic reticulum] + 1.72533e-06 prot_Q02896 [cytoplasm] => cerotic acid [endoplasmic reticulum] + phytosphingosine [endoplasmic reticulum]
   Genes: YDC1

15. dihydroceramidase (reversible) (No1)
   ceramide-1 (C26) [endoplasmic reticulum] + 1.72533e-06 prot_Q02896 [cytoplasm] => cerotic acid [endoplasmic reticulum] + sphinganine [endoplasmic reticulum]
   Genes: YDC1

16. phytosphingosine synthesis (No1)
   H+ [endoplasmic reticulum] + NADPH [endoplasmic reticulum] + oxygen [endoplasmic reticulum] + sphinganine [endoplasmic reticulum] + 3.08642e-07 prot_P38992 [cytoplasm] => H2O [endoplasmic reticulum] + NADP(+) [endoplasmic reticulum] + phytosphingosine [endoplasmic reticulum]
   Genes: SUR2

17. sphingolipid long chain base kinase (sphinganine) (arm)
   ATP + sphinganine => pmet_r_1007  (endoplasmic reticulum)
   Genes: LCB5 or LCB4

18. IPS phospholipase C (No1)
   H2O [endoplasmic reticulum] + mannosylinositol phosphorylceramide A (C24) [endoplasmic reticulum] + 1.32275e-05 prot_P40015 [cytoplasm] => ceramide-1 (C24) [endoplasmic reticulum] + mannose-1D-myo-inositol 1-phosphate [endoplasmic reticulum]
   Genes: ISC1

19. IPS phospholipase C (No1)
   H2O [endoplasmic reticulum] + mannosylinositol phosphorylceramide A (C26) [endoplasmic reticulum] + 1.32275e-05 prot_P40015 [cytoplasm] => ceramide-1 (C26) [endoplasmic reticulum] + mannose-1D-myo-inositol 1-phosphate [endoplasmic reticulum]
   Genes: ISC1

20. IPS phospholipase C (No1)
   H2O [endoplasmic reticulum] + mannosylinositol phosphorylceramide B' (C24) [endoplasmic reticulum] + 1.32275e-05 prot_P40015 [cytoplasm] => ceramide-2' (C24) [endoplasmic reticulum] + mannose-1D-myo-inositol 1-phosphate [endoplasmic reticulum]
   Genes: ISC1

21. IPS phospholipase C (No1)
   H2O [endoplasmic reticulum] + mannosylinositol phosphorylceramide B' (C26) [endoplasmic reticulum] + 1.32275e-05 prot_P40015 [cytoplasm] => ceramide-2' (C26) [endoplasmic reticulum] + mannose-1D-myo-inositol 1-phosphate [endoplasmic reticulum]
   Genes: ISC1

22. IPS phospholipase C (No1)
   H2O [endoplasmic reticulum] + mannosylinositol phosphorylceramide B (C24) [endoplasmic reticulum] + 1.32275e-05 prot_P40015 [cytoplasm] => ceramide-2 (C24) [endoplasmic reticulum] + mannose-1D-myo-inositol 1-phosphate [endoplasmic reticulum]
   Genes: ISC1

23. IPS phospholipase C (No1)
   H2O [endoplasmic reticulum] + mannosylinositol phosphorylceramide B (C26) [endoplasmic reticulum] + 1.32275e-05 prot_P40015 [cytoplasm] => ceramide-2 (C26) [endoplasmic reticulum] + mannose-1D-myo-inositol 1-phosphate [endoplasmic reticulum]
   Genes: ISC1

24. IPS phospholipase C (No1)
   H2O [endoplasmic reticulum] + mannosylinositol phosphorylceramide C (C24) [endoplasmic reticulum] + 1.32275e-05 prot_P40015 [cytoplasm] => ceramide-3 (C24) [endoplasmic reticulum] + mannose-1D-myo-inositol 1-phosphate [endoplasmic reticulum]
   Genes: ISC1

25. IPS phospholipase C (No1)
   H2O [endoplasmic reticulum] + mannosylinositol phosphorylceramide C (C26) [endoplasmic reticulum] + 1.32275e-05 prot_P40015 [cytoplasm] => ceramide-3 (C26) [endoplasmic reticulum] + mannose-1D-myo-inositol 1-phosphate [endoplasmic reticulum]
   Genes: ISC1

26. IPS phospholipase C (No1)
   H2O [endoplasmic reticulum] + mannosylinositol phosphorylceramide D (C24) [endoplasmic reticulum] + 1.32275e-05 prot_P40015 [cytoplasm] => ceramide-4 (C24) [endoplasmic reticulum] + mannose-1D-myo-inositol 1-phosphate [endoplasmic reticulum]
   Genes: ISC1

27. IPS phospholipase C (No1)
   H2O [endoplasmic reticulum] + mannosylinositol phosphorylceramide D (C26) [endoplasmic reticulum] + 1.32275e-05 prot_P40015 [cytoplasm] => ceramide-4 (C26) [endoplasmic reticulum] + mannose-1D-myo-inositol 1-phosphate [endoplasmic reticulum]
   Genes: ISC1

28. IPS phospholipase C (No1)
   H2O [endoplasmic reticulum] + inositol phosphomannosylinositol phosphoceramide A (C24) [endoplasmic reticulum] + 1.32275e-05 prot_P40015 [cytoplasm] => ceramide-1 (C24) [endoplasmic reticulum] + mannose-(1D-myo-inositol 1-phosphate)2 [endoplasmic reticulum]
   Genes: ISC1

29. IPS phospholipase C (No1)
   H2O [endoplasmic reticulum] + inositol phosphomannosylinositol phosphoceramide A (C26) [endoplasmic reticulum] + 1.32275e-05 prot_P40015 [cytoplasm] => ceramide-1 (C26) [endoplasmic reticulum] + mannose-(1D-myo-inositol 1-phosphate)2 [endoplasmic reticulum]
   Genes: ISC1

30. IPS phospholipase C (No1)
   H2O [endoplasmic reticulum] + inositol phosphomannosylinositol phosphoceramide B' (C24) [endoplasmic reticulum] + 1.32275e-05 prot_P40015 [cytoplasm] => ceramide-2' (C24) [endoplasmic reticulum] + mannose-(1D-myo-inositol 1-phosphate)2 [endoplasmic reticulum]
   Genes: ISC1

31. IPS phospholipase C (No1)
   H2O [endoplasmic reticulum] + inositol phosphomannosylinositol phosphoceramide B' (C26) [endoplasmic reticulum] + 1.32275e-05 prot_P40015 [cytoplasm] => ceramide-2' (C26) [endoplasmic reticulum] + mannose-(1D-myo-inositol 1-phosphate)2 [endoplasmic reticulum]
   Genes: ISC1

32. IPS phospholipase C (No1)
   H2O [endoplasmic reticulum] + inositol phosphomannosylinositol phosphoceramide B (C24) [endoplasmic reticulum] + 1.32275e-05 prot_P40015 [cytoplasm] => ceramide-2 (C24) [endoplasmic reticulum] + mannose-(1D-myo-inositol 1-phosphate)2 [endoplasmic reticulum]
   Genes: ISC1

33. IPS phospholipase C (No1)
   H2O [endoplasmic reticulum] + inositol phosphomannosylinositol phosphoceramide B (C26) [endoplasmic reticulum] + 1.32275e-05 prot_P40015 [cytoplasm] => ceramide-2 (C26) [endoplasmic reticulum] + mannose-(1D-myo-inositol 1-phosphate)2 [endoplasmic reticulum]
   Genes: ISC1

34. IPS phospholipase C (No1)
   H2O [endoplasmic reticulum] + inositol phosphomannosylinositol phosphoceramide C (C24) [endoplasmic reticulum] + 1.32275e-05 prot_P40015 [cytoplasm] => ceramide-3 (C24) [endoplasmic reticulum] + mannose-(1D-myo-inositol 1-phosphate)2 [endoplasmic reticulum]
   Genes: ISC1

35. IPS phospholipase C (No1)
   H2O [endoplasmic reticulum] + inositol phosphomannosylinositol phosphoceramide C (C26) [endoplasmic reticulum] + 1.32275e-05 prot_P40015 [cytoplasm] => ceramide-3 (C26) [endoplasmic reticulum] + mannose-(1D-myo-inositol 1-phosphate)2 [endoplasmic reticulum]
   Genes: ISC1

36. IPS phospholipase C (No1)
   H2O [endoplasmic reticulum] + inositol phosphomannosylinositol phosphoceramide D (C24) [endoplasmic reticulum] + 1.32275e-05 prot_P40015 [cytoplasm] => ceramide-4 (C24) [endoplasmic reticulum] + mannose-(1D-myo-inositol 1-phosphate)2 [endoplasmic reticulum]
   Genes: ISC1

37. IPS phospholipase C (No1)
   H2O [endoplasmic reticulum] + inositol phosphomannosylinositol phosphoceramide D (C26) [endoplasmic reticulum] + 1.32275e-05 prot_P40015 [cytoplasm] => ceramide-4 (C26) [endoplasmic reticulum] + mannose-(1D-myo-inositol 1-phosphate)2 [endoplasmic reticulum]
   Genes: ISC1

38. IPS phospholipase C (No1)
   H2O [mitochondrion] + inositol-P-ceramide A (C24) [mitochondrion] + 1.32275e-05 prot_P40015 [cytoplasm] => 1D-myo-inositol 3-phosphate [mitochondrion] + ceramide-1 (C24) [mitochondrion]
   Genes: ISC1

39. IPS phospholipase C (No1)
   H2O [mitochondrion] + inositol-P-ceramide A (C26) [mitochondrion] + 1.32275e-05 prot_P40015 [cytoplasm] => 1D-myo-inositol 3-phosphate [mitochondrion] + ceramide-1 (C26) [mitochondrion]
   Genes: ISC1

40. IPS phospholipase C (No1)
   H2O [mitochondrion] + inositol-P-ceramide B' (C24) [mitochondrion] + 1.32275e-05 prot_P40015 [cytoplasm] => 1D-myo-inositol 3-phosphate [mitochondrion] + ceramide-2' (C24) [mitochondrion]
   Genes: ISC1

41. IPS phospholipase C (No1)
   H2O [mitochondrion] + inositol-P-ceramide B' (C26) [mitochondrion] + 1.32275e-05 prot_P40015 [cytoplasm] => 1D-myo-inositol 3-phosphate [mitochondrion] + ceramide-2' (C26) [mitochondrion]
   Genes: ISC1

42. IPS phospholipase C (No1)
   H2O [mitochondrion] + inositol-P-ceramide B (C24) [mitochondrion] + 1.32275e-05 prot_P40015 [cytoplasm] => 1D-myo-inositol 3-phosphate [mitochondrion] + ceramide-2 (C24) [mitochondrion]
   Genes: ISC1

43. IPS phospholipase C (No1)
   H2O [mitochondrion] + inositol-P-ceramide B (C26) [mitochondrion] + 1.32275e-05 prot_P40015 [cytoplasm] => 1D-myo-inositol 3-phosphate [mitochondrion] + ceramide-2 (C26) [mitochondrion]
   Genes: ISC1

44. IPS phospholipase C (No1)
   H2O [mitochondrion] + inositol-P-ceramide C (C24) [mitochondrion] + 1.32275e-05 prot_P40015 [cytoplasm] => 1D-myo-inositol 3-phosphate [mitochondrion] + ceramide-3 (C24) [mitochondrion]
   Genes: ISC1

45. IPS phospholipase C (No1)
   H2O [mitochondrion] + inositol-P-ceramide C (C26) [mitochondrion] + 1.32275e-05 prot_P40015 [cytoplasm] => 1D-myo-inositol 3-phosphate [mitochondrion] + ceramide-3 (C26) [mitochondrion]
   Genes: ISC1

46. IPS phospholipase C (No1)
   H2O [mitochondrion] + inositol-P-ceramide D (C24) [mitochondrion] + 1.32275e-05 prot_P40015 [cytoplasm] => 1D-myo-inositol 3-phosphate [mitochondrion] + ceramide-4 (C24) [mitochondrion]
   Genes: ISC1

47. IPS phospholipase C (No1)
   H2O [mitochondrion] + inositol-P-ceramide D (C26) [mitochondrion] + 1.32275e-05 prot_P40015 [cytoplasm] => 1D-myo-inositol 3-phosphate [mitochondrion] + ceramide-4 (C26) [mitochondrion]
   Genes: ISC1

48. IPS phospholipase C (No1)
   H2O [mitochondrion] + mannosylinositol phosphorylceramide A (C24) [mitochondrion] + 1.32275e-05 prot_P40015 [cytoplasm] => ceramide-1 (C24) [mitochondrion] + mannose-1D-myo-inositol 1-phosphate [mitochondrion]
   Genes: ISC1

49. IPS phospholipase C (No1)
   H2O [mitochondrion] + mannosylinositol phosphorylceramide A (C26) [mitochondrion] + 1.32275e-05 prot_P40015 [cytoplasm] => ceramide-1 (C26) [mitochondrion] + mannose-1D-myo-inositol 1-phosphate [mitochondrion]
   Genes: ISC1

50. IPS phospholipase C (No1)
   H2O [mitochondrion] + mannosylinositol phosphorylceramide B' (C24) [mitochondrion] + 1.32275e-05 prot_P40015 [cytoplasm] => ceramide-2' (C24) [mitochondrion] + mannose-1D-myo-inositol 1-phosphate [mitochondrion]
   Genes: ISC1

51. IPS phospholipase C (No1)
   H2O [mitochondrion] + mannosylinositol phosphorylceramide B' (C26) [mitochondrion] + 1.32275e-05 prot_P40015 [cytoplasm] => ceramide-2' (C26) [mitochondrion] + mannose-1D-myo-inositol 1-phosphate [mitochondrion]
   Genes: ISC1

52. IPS phospholipase C (No1)
   H2O [mitochondrion] + mannosylinositol phosphorylceramide B (C24) [mitochondrion] + 1.32275e-05 prot_P40015 [cytoplasm] => ceramide-2 (C24) [mitochondrion] + mannose-1D-myo-inositol 1-phosphate [mitochondrion]
   Genes: ISC1

53. IPS phospholipase C (No1)
   H2O [mitochondrion] + mannosylinositol phosphorylceramide B (C26) [mitochondrion] + 1.32275e-05 prot_P40015 [cytoplasm] => ceramide-2 (C26) [mitochondrion] + mannose-1D-myo-inositol 1-phosphate [mitochondrion]
   Genes: ISC1

54. IPS phospholipase C (No1)
   H2O [mitochondrion] + mannosylinositol phosphorylceramide C (C24) [mitochondrion] + 1.32275e-05 prot_P40015 [cytoplasm] => ceramide-3 (C24) [mitochondrion] + mannose-1D-myo-inositol 1-phosphate [mitochondrion]
   Genes: ISC1

55. IPS phospholipase C (No1)
   H2O [mitochondrion] + mannosylinositol phosphorylceramide C (C26) [mitochondrion] + 1.32275e-05 prot_P40015 [cytoplasm] => ceramide-3 (C26) [mitochondrion] + mannose-1D-myo-inositol 1-phosphate [mitochondrion]
   Genes: ISC1

56. IPS phospholipase C (No1)
   H2O [mitochondrion] + mannosylinositol phosphorylceramide D (C24) [mitochondrion] + 1.32275e-05 prot_P40015 [cytoplasm] => ceramide-4 (C24) [mitochondrion] + mannose-1D-myo-inositol 1-phosphate [mitochondrion]
   Genes: ISC1

57. IPS phospholipase C (No1)
   H2O [mitochondrion] + mannosylinositol phosphorylceramide D (C26) [mitochondrion] + 1.32275e-05 prot_P40015 [cytoplasm] => ceramide-4 (C26) [mitochondrion] + mannose-1D-myo-inositol 1-phosphate [mitochondrion]
   Genes: ISC1

58. IPS phospholipase C (No1)
   H2O [mitochondrion] + inositol phosphomannosylinositol phosphoceramide A (C24) [mitochondrion] + 1.32275e-05 prot_P40015 [cytoplasm] => ceramide-1 (C24) [mitochondrion] + mannose-(1D-myo-inositol 1-phosphate)2 [mitochondrion]
   Genes: ISC1

59. IPS phospholipase C (No1)
   H2O [mitochondrion] + inositol phosphomannosylinositol phosphoceramide A (C26) [mitochondrion] + 1.32275e-05 prot_P40015 [cytoplasm] => ceramide-1 (C26) [mitochondrion] + mannose-(1D-myo-inositol 1-phosphate)2 [mitochondrion]
   Genes: ISC1

60. IPS phospholipase C (No1)
   H2O [mitochondrion] + inositol phosphomannosylinositol phosphoceramide B' (C24) [mitochondrion] + 1.32275e-05 prot_P40015 [cytoplasm] => ceramide-2' (C24) [mitochondrion] + mannose-(1D-myo-inositol 1-phosphate)2 [mitochondrion]
   Genes: ISC1

61. IPS phospholipase C (No1)
   H2O [mitochondrion] + inositol phosphomannosylinositol phosphoceramide B' (C26) [mitochondrion] + 1.32275e-05 prot_P40015 [cytoplasm] => ceramide-2' (C26) [mitochondrion] + mannose-(1D-myo-inositol 1-phosphate)2 [mitochondrion]
   Genes: ISC1

62. IPS phospholipase C (No1)
   H2O [mitochondrion] + inositol phosphomannosylinositol phosphoceramide B (C24) [mitochondrion] + 1.32275e-05 prot_P40015 [cytoplasm] => ceramide-2 (C24) [mitochondrion] + mannose-(1D-myo-inositol 1-phosphate)2 [mitochondrion]
   Genes: ISC1

63. IPS phospholipase C (No1)
   H2O [mitochondrion] + inositol phosphomannosylinositol phosphoceramide B (C26) [mitochondrion] + 1.32275e-05 prot_P40015 [cytoplasm] => ceramide-2 (C26) [mitochondrion] + mannose-(1D-myo-inositol 1-phosphate)2 [mitochondrion]
   Genes: ISC1

64. IPS phospholipase C (No1)
   H2O [mitochondrion] + inositol phosphomannosylinositol phosphoceramide C (C24) [mitochondrion] + 1.32275e-05 prot_P40015 [cytoplasm] => ceramide-3 (C24) [mitochondrion] + mannose-(1D-myo-inositol 1-phosphate)2 [mitochondrion]
   Genes: ISC1

65. IPS phospholipase C (No1)
   H2O [mitochondrion] + inositol phosphomannosylinositol phosphoceramide C (C26) [mitochondrion] + 1.32275e-05 prot_P40015 [cytoplasm] => ceramide-3 (C26) [mitochondrion] + mannose-(1D-myo-inositol 1-phosphate)2 [mitochondrion]
   Genes: ISC1

66. IPS phospholipase C (No1)
   H2O [mitochondrion] + inositol phosphomannosylinositol phosphoceramide D (C24) [mitochondrion] + 1.32275e-05 prot_P40015 [cytoplasm] => ceramide-4 (C24) [mitochondrion] + mannose-(1D-myo-inositol 1-phosphate)2 [mitochondrion]
   Genes: ISC1

67. IPS phospholipase C (No1)
   H2O [mitochondrion] + inositol phosphomannosylinositol phosphoceramide D (C26) [mitochondrion] + 1.32275e-05 prot_P40015 [cytoplasm] => ceramide-4 (C26) [mitochondrion] + mannose-(1D-myo-inositol 1-phosphate)2 [mitochondrion]
   Genes: ISC1

68. IPS phospholipase C (No1)
   H2O [endoplasmic reticulum] + inositol-P-ceramide A (C24) [endoplasmic reticulum] + 1.32275e-05 prot_P40015 [cytoplasm] => 1D-myo-inositol 1-phosphate [endoplasmic reticulum] + ceramide-1 (C24) [endoplasmic reticulum]
   Genes: ISC1

69. IPS phospholipase C (No1)
   H2O [endoplasmic reticulum] + inositol-P-ceramide A (C26) [endoplasmic reticulum] + 1.32275e-05 prot_P40015 [cytoplasm] => 1D-myo-inositol 1-phosphate [endoplasmic reticulum] + ceramide-1 (C26) [endoplasmic reticulum]
   Genes: ISC1

70. IPS phospholipase C (No1)
   H2O [endoplasmic reticulum] + inositol-P-ceramide B' (C24) [endoplasmic reticulum] + 1.32275e-05 prot_P40015 [cytoplasm] => 1D-myo-inositol 1-phosphate [endoplasmic reticulum] + ceramide-2' (C24) [endoplasmic reticulum]
   Genes: ISC1

71. IPS phospholipase C (No1)
   H2O [endoplasmic reticulum] + inositol-P-ceramide B' (C26) [endoplasmic reticulum] + 1.32275e-05 prot_P40015 [cytoplasm] => 1D-myo-inositol 1-phosphate [endoplasmic reticulum] + ceramide-2' (C26) [endoplasmic reticulum]
   Genes: ISC1

72. IPS phospholipase C (No1)
   H2O [endoplasmic reticulum] + inositol-P-ceramide B (C24) [endoplasmic reticulum] + 1.32275e-05 prot_P40015 [cytoplasm] => 1D-myo-inositol 1-phosphate [endoplasmic reticulum] + ceramide-2 (C24) [endoplasmic reticulum]
   Genes: ISC1

73. IPS phospholipase C (No1)
   H2O [endoplasmic reticulum] + inositol-P-ceramide B (C26) [endoplasmic reticulum] + 1.32275e-05 prot_P40015 [cytoplasm] => 1D-myo-inositol 1-phosphate [endoplasmic reticulum] + ceramide-2 (C26) [endoplasmic reticulum]
   Genes: ISC1

74. IPS phospholipase C (No1)
   H2O [endoplasmic reticulum] + inositol-P-ceramide C (C24) [endoplasmic reticulum] + 1.32275e-05 prot_P40015 [cytoplasm] => 1D-myo-inositol 1-phosphate [endoplasmic reticulum] + ceramide-3 (C24) [endoplasmic reticulum]
   Genes: ISC1

75. IPS phospholipase C (No1)
   H2O [endoplasmic reticulum] + inositol-P-ceramide C (C26) [endoplasmic reticulum] + 1.32275e-05 prot_P40015 [cytoplasm] => 1D-myo-inositol 1-phosphate [endoplasmic reticulum] + ceramide-3 (C26) [endoplasmic reticulum]
   Genes: ISC1

76. IPS phospholipase C (No1)
   H2O [endoplasmic reticulum] + inositol-P-ceramide D (C24) [endoplasmic reticulum] + 1.32275e-05 prot_P40015 [cytoplasm] => 1D-myo-inositol 1-phosphate [endoplasmic reticulum] + ceramide-4 (C24) [endoplasmic reticulum]
   Genes: ISC1

77. IPS phospholipase C (No1)
   H2O [endoplasmic reticulum] + inositol-P-ceramide D (C26) [endoplasmic reticulum] + 1.32275e-05 prot_P40015 [cytoplasm] => 1D-myo-inositol 1-phosphate [endoplasmic reticulum] + ceramide-4 (C26) [endoplasmic reticulum]
   Genes: ISC1

78. Phytosphingosine phosphate lyase (No1)
   phytosphingosine 1-phosphate [endoplasmic reticulum] + 6.45995e-06 prot_Q05567 [cytoplasm] => 2-hydroxyhexadecanal [endoplasmic reticulum] + O-phosphoethanolamine [endoplasmic reticulum]
   Genes: DPL1

79. serine palmitotransferase (arm)
   L-serine + palmitoyl-CoA => pmet_r_0993  (endoplasmic reticulum)
   Genes: (TSC3 and LCB2 and LCB1) or (LCB2 and LCB1)

80. sphinganine phosphate lyase (No1)
   sphinganine 1-phosphate [endoplasmic reticulum] + 6.45995e-06 prot_Q05567 [cytoplasm] => hexadecanal [endoplasmic reticulum] + O-phosphoethanolamine [endoplasmic reticulum]
   Genes: DPL1

81. sphingoid base-phosphate phosphatase (phytosphingosine 1-phosphate) (arm)
   H2O + phytosphingosine 1-phosphate => pmet_r_1004  (endoplasmic reticulum)
   Genes: LCB3 or YSR3

82. sphingoid base-phosphate phosphatase (sphinganine 1-phosphatase) (arm)
   H2O + sphinganine 1-phosphate => pmet_r_1005  (endoplasmic reticulum)
   Genes: LCB3 or YSR3

Genes: TSC10, SUR2, LAG1, LIP1, LAC1, YDC1, ISC1, YPC1, DPL1, TSC3, LCB2, LCB1, LCB3, YSR3, LCB5, LCB4